One subsystem of Generated by homology with MetaCyc database (JunGeng/Microbiota-D3), a genome-scale metabolic model of Phocaeicola dorei DSM 17855: 4 reactions and 4 genes.

reaction | equation | compartment | EC | gene rule | PMID
2-keto-3-deoxygluconate aldolase;2-dehydro-3-deoxy-D-gluconate D-glyceraldehyde lyase (pyruvate-forming) | 2-dehydro-3-deoxy-D-gluconate ⇌ D-glyceraldehyde + pyruvate | system | 4.1.2.51 | GKD17_RS08510 | -
pyruvate synthase;pyruvate:ferredoxin oxidoreductase;pyruvate ferredoxin oxidoreductase;pyruvate-ferredoxin oxidoreductase | CoA + 2 Oxidized-ferredoxins + pyruvate ⇌ acetyl-CoA + CO2 + H+ + 2 Reduced-ferredoxins | system | 1.2.7.1 | nifJ | -
enolase;phosphoglycerate enolase;phosphopyruvate hydratase | 2-phospho-D-glycerate ⇌ phosphoenolpyruvate + H2O | system | 4.2.1.11 | eno or eno | -
pyruvate kinase | ADP + phosphoenolpyruvate + H+ → ATP + pyruvate | system | 2.7.1.40 | pyk | -

Genes: GKD17_RS08510, nifJ, eno, pyk

Subsystem: Entner-Doudoroff pathway II (non-phosphorylative)